Cell cycle - Caulobacter - Acetobacter pasteurianus IFO 3283-22
KEGG pathway apq04112
Organism: Acetobacter pasteurianus IFO 3283-22 (Prokaryotes > Bacteria > Alphaproteobacteria > Acetobacter)
Genes are placed on KEGG's reference pathway by orthology. The organism may not use every step.
Class: Cellular Processes > Cell growth and death

## Interactions and regulation (reference wiring, genes placed by orthology)
* dnaA induces expression of dnaB.
* lon inhibits APA22_09690 [ccrM].
* The complex of clpP + clpX inhibits ctrA.
* ctrA induces expression of ftsQ, ftsZ, ftsA, ftsW, APA22_18990 [murG] and APA22_09690 [ccrM].

## Genes
* lon (APA22_16470): Lon protease ATP-dependent Lon [K01338; EC 3.4.21.53]
* clpP (APA22_16490): Clp protease proteolytic subunit ClpP [K01358; EC 3.4.21.92]
* clpP (APA22_21310): Clp protease proteolytic subunit ClpP [K01358; EC 3.4.21.92]
* dnaA (APA22_12320): chromosomal replication initiator protein DnaA [K02313]
* dnaB (APA22_06910): DNA helicase DnaB [K02314; EC 5.6.2.3]
* APA22_18990: N-acetylglucosaminyl transferase [K02563; EC 2.4.1.227]
* ftsZ (APA22_19050): cell division protein FtsZ [K03531]
* clpX (APA22_16480): Clp protease ATP-binding subunit ClpX [K03544]
* ftsW (APA22_18980): cell division protein FtsW [K03588; EC 2.4.99.28]
* ftsQ (APA22_19030): cell division protein FtsQ [K03589]
* ftsA (APA22_19040): cell division protein FtsA [K03590]
* APA22_06550: zinc metallopeptidase [K11749; EC 3.4.24.-]
* APA22_09690: DNA methyltransferase [K13581; EC 2.1.1.72]
* ctrA (APA22_26130): two component response regulator CtrA [K13584]
* APA22_00810: two component hybrid sensor histidine kinase and regulator [K13587; EC 2.7.13.3]
